One subsystem of halo_metacycmodel_60 (Halo-GEM), a genome-scale metabolic model of an organism that the file does not name: 5 reactions and 7 genes.

1. [LysW]-L-glutamate 5-phosphate reductase, EC 1.2.1.38
   C-terminal-gamma-(5-phospho-L-glutamyl )-L-glutamate group + NADPH + H+ → C-terminal-gamma-(L-glutamyl 5-semialdehyde)-L-glutamyl group + NADP+ + phosphate  (system)
   Genes: g1903

2. carbamoyl phosphate synthase;carbamoyl-phosphate synthetase;carbamoyl phosphate synthetase;glutamine-dependent carbamoyl-phosphate synthase;carbamoyl-phosphate synthase (glutamine-hydrolysing), EC 6.3.5.5
   2 ATP + L-glutamine + hydrogencarbonate + H2O → 2 ADP + carbamoyl phosphate + L-glutamate + 2 H+ + phosphate  (system)
   Genes: g1968 or g2282 or g2283

3. L-ornithine carbamoyltransferase;ornithine carbamoyltransferase, catabolic, EC 2.1.3.3
   carbamoyl phosphate + L-ornithine ⇌ L-citrulline + H+ + phosphate  (system)
   Genes: g3244

4. arginosuccinate synthetase;argininosuccinate synthase, EC 6.3.4.5
   ATP + L-aspartate + L-citrulline → AMP + L-arginino-succinate + diphosphate + H+  (system)
   Genes: g0072

5. argininosuccinate lyase;argininosuccinase, EC 4.3.2.1
   L-arginino-succinate ⇌ L-arginine + fumarate  (system)
   Genes: g1809

Subsystem: L-arginine biosynthesis IV (archaebacteria)